Organism: Saccharomyces cerevisiae S288C
Source: YMDB

Proteins:
Probable 1-acyl-sn-glycerol-3-phosphate acyltransferase (SLC1, YDL052C, P33333); Glycerol-3-phosphate O-acyltransferase 1 (GPT1, YBL011W, P32784); Glycerol-3-phosphate O-acyltransferase 2 (GPT2, YKR067W, P36148); Lysophospholipid acyltransferase (ALE1, YOR175C, Q08548); CDP-diacylglycerol--glycerol-3-phosphate 3-phosphatidyltransferase (PGS1, YCL004W, P25578); Phosphatidate cytidylyltransferase (CDS1, YBR029C, P38221); Cardiolipin synthase (CRD1, YDL142C, Q07560); Lipase 5 (TGL5, YOR081C, Q12043); Lipase 4 (TGL4, YKR089C, P36165); Phosphatidylglycerophosphatase GEP4, mitochondrial (GEP4, YHR100C, P38812); Taz1p (N1NWI7); Cld1p (N1P9W4); Mitochondrial distribution and morphology protein 35 (MDM35, YKL053C-A, O60200); Mitochondrial distribution and morphology protein 10 (MDM10, YAL010C, P18409); Maintenance of mitochondrial morphology protein 1 (MMM1, YLL006W, P41800); Mitochondrial distribution and morphology protein 34 (MDM34, YGL219C, P53083); Phosphatidate cytidylyltransferase, mitochondrial (TAM41, YGR046W, P53230); Protein UPS1, mitochondrial (UPS1, YLR193C, Q05776); Lysophosphatidic acid:oleoyl-CoA acyltransferase 1 (LOA1, YPR139C, Q06508); Mitochondrial distribution and morphology protein 12 (MDM12, YOL009C, Q92328)

Metabolites:
Coenzyme A; Glycerol 3-phosphate; Pyrophosphate; LPA(16:0/0:0); Cytidine triphosphate; Palmityl-CoA; Dihydroxyacetone phosphate; Cytidine monophosphate; NADPH; NADP; hexadec-2-enoyl-CoA; palmitoyl-CoA; hydron; water; phosphate; PA(16:0/16:1(9Z)); CL(14:0/14:1(9Z)/18:1(11Z)/26:1(11Z)); 1-MLCL(0:0/16:0/16:0/16:0); 2-MLCL(16:0/16:0/16:0/0:0); CDP-DG(14:0/14:1(9Z)); CDP-DG(18:1(11Z)/26:1(11Z)); PA(14:0/14:1(9Z)); PGP(16:0/16:0); PG(16:0/16:0); Glycerone phosphate

Reactions of these enzymes among the pathway's metabolites:
1. PA(14:0/14:1(9Z)) + Hydrogen Ion + Cytidine triphosphate => Pyrophosphate + CDP-DG(14:0/14:1(9Z)); enzyme: Phosphatidate cytidylyltransferase (CDS1), Phosphatidate cytidylyltransferase, mitochondrial (TAM41)
2. CDP-DG(14:0/14:1(9Z)) + Glycerol 3-phosphate => PGP(16:0/16:0) + Hydrogen Ion + Cytidine monophosphate; enzyme: CDP-diacylglycerol--glycerol-3-phosphate 3-phosphatidyltransferase (PGS1)
3. PGP(16:0/16:0) + water => phosphate + PG(16:0/16:0); enzyme: Phosphatidylglycerophosphatase GEP4, mitochondrial (GEP4)
4. PG(16:0/16:0) + CDP-DG(18:1(11Z)/26:1(11Z)) => Cytidine monophosphate + Hydrogen Ion + CL(14:0/14:1(9Z)/18:1(11Z)/26:1(11Z)); enzyme: Cardiolipin synthase (CRD1)
5. CL(14:0/14:1(9Z)/18:1(11Z)/26:1(11Z)) => 1-MLCL(0:0/16:0/16:0/16:0); enzyme: Cld1p (N1P9W4)
6. 2-MLCL(16:0/16:0/16:0/0:0) => CL(14:0/14:1(9Z)/18:1(11Z)/26:1(11Z)); enzyme: Taz1p (N1NWI7)

Pathway: Cardiolipin Biosynthesis CL(14:0/14:1(9Z)/18:1(11Z)/26:1(11Z)) (PW008624)